SRR9222331.asm1 (Gibbons-Lab/2021_microbiome_course_data): genome-scale metabolic model of an organism or community that the file does not name
File SRR9222331.asm1.xml.gz in the GitHub repository Gibbons-Lab/2021_microbiome_course_data.
Description: This model was built with CarveMe version 1.5.1

The model has 2324 reactions, 1425 metabolites and 706 genes. Metabolites by compartment: cytosol 900, extracellular space 283, periplasm 242.
The model file names no subsystems; reactions are grouped by the subsystem or pathway that their identifiers have in BiGG, VMH, KEGG or MetaCyc, so a group may be only a fragment of its pathway.

Subsystems (reactions, genes):
- Exchange and demand reactions: 281, 0
- Transport: 183, 162
- Transport, Inner Membrane: 180, 120
- Nucleotide Salvage Pathway: 117, 59
- Alternate Carbon Metabolism: 113, 99
- Glycerophospholipid metabolism: 107, 21
- Cofactor and Prosthetic Group Biosynthesis: 101, 86
- Transport, Outer Membrane Porin: 82, 7
- Transport, extracellular: 55, 45
- Nucleotide Metabolism: 51, 22
- Inorganic Ion Transport and Metabolism: 48, 60
- Cell Envelope Biosynthesis: 36, 27
- Reactions with no subsystem: 36, 24
- Arginine and proline metabolism: 36, 24
- Amino Acid Metabolism: 35, 17
- Transport, Outer Membrane: 33, 0
- Glycolysis / Gluconeogenesis: 30, 44
- Purine and Pyrimidine Biosynthesis: 29, 28
- Murein Recycling: 26, 23
- PHAs Metabolism: 21, 1
- Valine, leucine, and isoleucine metabolism: 21, 10
- Oxidative Phosphorylation: 20, 23
- Cofactor and Prosthetic Group Metabolism: 20, 24
- Transport, ABC system: 19, 10
- Methionine Metabolism: 18, 14
- Tyrosine, Tryptophan, and Phenylalanine Metabolism: 18, 13
- Threonine and Lysine Metabolism: 17, 21
- Carbohydrates and related molecules: 16, 10
- Cysteine Metabolism: 15, 15
- Pyruvate metabolism: 15, 21
- Nitrogen metabolism: 14, 8
- Pentose phosphate pathway: 14, 15
- Nucleotides and nucleic acids: 13, 9
- Starch and sucrose metabolism: 13, 14
- Folate Metabolism: 13, 12
- Alternate Carbon and Nitrogen source, Dipeptide Metabolism: 13, 1
- Secondary transporters: 12, 14
- Purine metabolism: 12, 10
- ATP-driven transport: 12, 14
- Fatty Acid Metabolism: 12, 3
- Butanoate metabolism: 11, 10
- Amino acids and related molecules: 11, 7
- Glycine and Serine Metabolism: 11, 12
- Histidine metabolism: 11, 5
- Carbohydrate Metabolism: 10, 9
- Citric Acid Cycle: 10, 10
- Xenobiotic tolerance: 10, 1
- Murein Biosynthesis: 10, 8
- Fructose and mannose metabolism: 9, 6
- Lipid Metabolism: 9, 5
- Vitamins and Cofactor Biosynthesis: 8, 5
- Alanine and Aspartate Metabolism: 8, 14
- Metabolite Repair: 8, 1
- Membrane Lipid Metabolism: 7, 7
- Galactose metabolism: 7, 8
- Folate biosynthesis: 7, 4
- Pyrimidine metabolism: 7, 7
- Glutamate metabolism: 7, 13
- Glycine, serine and threonine metabolism: 6, 6
- Aromatic Compound degradation: 6, 3
- Transport of unknown mechanism: 6, 1
- Pyrimidine catabolism: 6, 2
- Alternate Carbon and Nitrogen source, Amines and Polyamines Metabolism: 6, 2
- Polyprenyl Metabolism: 6, 3
- Valine, leucine and isoleucine degradation: 6, 2
- Iron uptake and metabolism: 6, 6
- Mannan Metabolism: 6, 0
- Methylglyoxal Metabolism: 5, 10
- Nucleotides: 5, 2
- Lysine metabolism: 5, 2
- PEP-dependent transporter: 5, 9
- Glyoxylate and dicarboxylate metabolism: 5, 6
- NAD Metabolism: 5, 4
- Fatty acid activation: 5, 1
- Terpenoid backbone biosynthesis: 5, 4
- Other Amino Acid Metabolism: 4, 3
- Selenoamino acid metabolism: 4, 2
- Lysine biosynthesis: 4, 5
- Redox Metabolism: 4, 4
- Oxidoreduction of electron transfer metabolites: 4, 6
- Membrane bioenergetics: 4, 5
- Fatty acid synthesis: 4, 6
- Xylan Metabolism: 4, 1
- Anaplerotic Reactions: 4, 4
- Central Metabolism: 3, 2
- Pantothenate and CoA biosynthesis: 3, 1
- Energy Production and Conversion: 3, 3
- Purine metabolism (De novo): 3, 4
- Vitamin B12 and protoheme metabolism: 3, 3
- Sulfur metabolism: 3, 2
- Transport, solvent extrusion: 3, 1
- TCA cycle: 3, 3
- Vitamin B6 metabolism: 3, 1
- Thiamine metabolism: 3, 1
- Cell Wall/Membrane/Envelope Metabolism: 3, 3
- Alternate Carbon: 2, 1
- Alanine, aspartate and glutamate metabolism: 2, 2
- Riboflavin metabolism: 2, 4
- Stickland Reaction: 2, 2
- Glycerolipid metabolism: 2, 5
- Tryptophan metabolism: 2, 4
- Phenylalanine, tyrosine and tryptophan biosynthesis: 2, 2
- ROS Detoxification: 2, 2
- One carbon pool by folate: 2, 3
- Alternate Carbon, Ascorbate and Aldarate Metabolism: 2, 1
- Phosphate and sulfur: 2, 0
- Glucan Metabolism: 2, 1
- Glyoxylate Metabolism: 2, 2
- Glutathione metabolism: 2, 3
- Lipids: 2, 5
- Nitrite metabolism: 2, 2
- Nicotinate and nicotinamide metabolism: 2, 1
- Channel-type facilitator: 2, 6
- Biomass and maintenance functions: 2, 2
- Phenylalanine metabolism: 2, 1
- Phosphonate and phosphate metabolism: 2, 2
- Inorganic polyphosphates metabolism: 2, 1
- Glycogen and sucrose metabolism: 2, 2
- Aminosugar metabolism: 2, 3
- 1 2 Propanediol Catabolism: 1, 0
- Aromatic Acid Breakdown: 1, 1
- Cofactor and Prosthetic Group Biosynthesis, Thiamine Metabolism: 1, 0
- Aminosugars metabolism: 1, 2
- Vitamins & Cofactor Biosynthesis: 1, 0
- aminophosphonate metabolism: 1, 0
- Coenzymes and prosthetic groups: 1, 1
- IMP Biosynthesis: 1, 2
- Lysine degradation: 1, 0
- Cofactor and Prosthetic Group Biosynthesis, Pantothenate and CoA Biosynthesis: 1, 1
- Pentose and glucuronate interconversions: 1, 2
- Urea cycle/amino group metabolism: 1, 1
- Cell Envelope Biosynthesis, Cellulose Metabolism: 1, 1
- Other function: 1, 1
- Carbon metabolism: 1, 0
- Pyrimidine Biosynthesis: 1, 1
- Methionine Salvage: 1, 0
- Fatty Acid Degradation: 1, 1
- Methane metabolism: 1, 4
- Cholesterol metabolism: 1, 4
- Hydrogen production: 1, 3
- Teichoic acid biosynthesis: 1, 2
- Sulfite metabolism: 1, 0
- Citrate cycle (TCA cycle): 1, 1
- Fatty acid elongation: 1, 5
- Laminarine Metabolism: 1, 1
- Photosynthesis: 1, 1
- Inositol Metabolism: 1, 0
- Propanoate metabolism: 1, 0
- beta-Alanine metabolism: 1, 1
- Respiratory chain: 1, 1
- Other: 1, 0
- Ubiquinone and other terpenoid-quinone biosynthesis: 1, 2
- ORN transport: 1, 1
- Porphyrin and chlorophyll metabolism: 1, 1
- Aromatic Compounds Degradation, Phenylacetyl CoA Catabolom: 1, 0
- Aromatic Compounds Degradation, Homogentisate pathway: 1, 0
- CoA Biosynthesis: 1, 1
- Translation: 1, 2
- Raffinose Metabolism: 1, 2
- Alternate Carbon source: 1, 1
- FUM transport: 1, 0
- Thiamin Biosynthesis: 1, 1
- Amino sugar and nucleotide sugar metabolism: 1, 1
- Peptidoglycan Metabolism: 1, 1

Biomass reaction Biomass reaction: 0.000223 10-Formyltetrahydrofolate + 0.513689 L-Alanine + 0.000223 S-Adenosyl-L-methionine + 0.295792 L-Arginine + 0.241055 L-Asparagine + 0.241055 L-Aspartate + 54.1248 ATP + 0.005205 Calcium + 0.005205 Chloride + 0.000576 Coenzyme A + 0.0001 Co2+ + 0.133508 CTP + 0.000709 Copper + 0.09158 L-Cysteine + 0.026166 DATP + 0.027017 DCTP + 0.027017 DGTP + 0.026166 DTTP + 0.000223 Flavin adenine dinucleotide oxidized + 0.006715 Fe2+ + 0.007808 Iron (Fe3+) + 0.26316 L-Glutamine + 0.26316 L-Glutamate + 0.612638 Glycine + 0.215096 GTP + 48.6015 H2O + 0.094738 L-Histidine + 0.290529 L-Isoleucine + 0.195193 Potassium + 0.450531 L-Leucine + 0.343161 L-Lysine + 0.153686 L-Methionine + 0.008675 Magnesium + 0.000223 5,10-Methylenetetrahydrofolate + 0.000691 Manganese + 0.0001 Menaquinol 8 + 0.001831 Nicotinamide adenine dinucleotide + 0.000447 Nicotinamide adenine dinucleotide phosphate + 0.185265 L-Phenylalanine + 0.221055 L-Proline + 0.000223 Pyridoxal 5'-phosphate + 0.000223 Riboflavin C17H20N4O6 + 0.215792 L-Serine + 0.004338 Sulfate + 0.000223 5,6,7,8-Tetrahydrofolate + 0.000223 Thiamine diphosphate + 0.253687 L-Threonine + 0.056843 L-Tryptophan + 0.137896 L-Tyrosine + 0.1 Undecaprenyl-diphospho-N-acetylmuramoyl-(N-acetylglucosamine)-L-ala-D-glu-meso-2,6-diaminopimeloyl-D-ala-D-ala + 0.144104 UTP + 0.423162 L-Valine + 0.000341 Zinc => 53.95 ADP + 53.95 H+ + 53.9457 Phosphate + 0.773903 Diphosphate